One subsystem of Fischerella-sp-NIES-3754 (paromita98/RECONSTRUCTION-OF-GENOME-SCALE-METABOLIC-MODEL), a genome-scale metabolic model of an organism or community that the file does not name: 3 reactions and 3 genes.

- H+ + NADH + Maleylacetate => NAD + 3-Oxoadipate in the cytosol. 3-oxoadipate:NAD+ oxidoreductase (EC 1.3.1.32), encoded by NZ_AP017305_1_109127_107763 or NZ_AP017305_1_5547759_5546338 or NZ_AP017305_1_5583292_5581853.
- H+ + NADPH + Maleylacetate => NADP + 3-Oxoadipate in the cytosol. 3-oxoadipate:NADP+ oxidoreductase (EC 1.3.1.32), encoded by NZ_AP017305_1_109127_107763 or NZ_AP017305_1_5547759_5546338 or NZ_AP017305_1_5583292_5581853.
- H+ + NADH + 5-Methylmaleylacetate => NAD + 2-Methyl-3-oxoadipate in the cytosol. maleylacetate reductase (EC 1.3.1.32), encoded by NZ_AP017305_1_109127_107763 or NZ_AP017305_1_5547759_5546338 or NZ_AP017305_1_5583292_5581853.

Subsystem: 2,4,5-trichlorophenoxyacetate degradation